EMBL GEMs Phaeobacter gallaeciensis JL2886, a genome-scale metabolic model of Phaeobacter gallaeciensis JL2886: subsystems with one or two reactions
The model file names no subsystems; reactions are grouped by the subsystem or pathway that their identifiers have in BiGG, VMH, KEGG or MetaCyc, so a group may be only a fragment of its pathway.

Benzoate degradation
- CoA + 3-Oxoadipyl-CoA → Acetyl-CoA + Succinyl-CoA in the cytosol. 3-oxoadipyl-CoA thiolase (EC 2.3.1.174), encoded by WP_065272489.1 or WP_065272555.1.

Urea cycle and metabolism of amino groups
- 4-Aminobutanal + H2O + NADP+ → 4-Aminobutanoate + 2 H+ + NADPH in the cytosol. 4-Aminobutyraldehyde:NAD+ oxidoreductase (EC 1.2.1.3), encoded by WP_065271802.1.

Nucleotides
- DAMP + DATP ⇌ 2 DADP in the cytosol. Adenylate kinase (d form), encoded by WP_065270512.1 or WP_065271451.1.
- ATP + H+ + Sulfate → Adenosine 5'-phosphosulfate + Diphosphate in the cytosol. Sulfate adenylyltransferase (EC 2.7.7.4), encoded by WP_065272903.1.

Coenzymes and prosthetic groups
- 5-amino-1-(5-phospho-D-ribosyl)imidazole + H2O → 4-Amino-5-hydroxymethyl-2-methylpyrimidine + Glycolaldehyde + 0.5 O2 + Phosphate in the cytosol. 4 amino 5 hydroxymethyl 2 methylpyrimidine synthetase, encoded by WP_065273008.1.

Purine metabolism (De novo)
- 5-amino-1-(5-phospho-D-ribosyl)imidazole + ATP + CO2 + H2O → 5-amino-1-(5-phospho-D-ribosyl)imidazole-4-carboxylate + ADP + 2 H+ + Phosphate in the cytosol. Phosphoribosylaminoimidazole carboxylase  ATP dependent, encoded by WP_065272896.1 and WP_065273762.1.

IMP Biosynthesis
- 5-amino-1-(5-phospho-D-ribosyl)imidazole + CO2 ⇌ 5-amino-1-(5-phospho-D-ribosyl)imidazole-4-carboxylate + H+ in the cytosol. Phosphoribosylaminoimidazole carboxylase (EC 4.1.1.21), encoded by WP_065272896.1 and WP_065273762.1.

Stickland Reaction
- 2-Oxoglutarate + D-Alanine ⇌ D-Glutamate + Pyruvate in the cytosol. D-alanine transaminase (EC 2.6.1.21), encoded by WP_065271328.1.

Glycerolipid metabolism
- D-Glyceraldehyde + H+ + NADPH → Glycerol + NADP+ in the cytosol. Alcohol dehydrogenase  glycerol  NADP (EC 1.1.1.72), encoded by WP_065271129.1.
- D-Glyceraldehyde + H2O + NAD+ → (R)-Glycerate + 2 H+ + NADH in the cytosol. D-Glyceraldehyde dehydrogenase (EC 1.2.1.3), encoded by WP_065271802.1.

Redox Metabolism
- Hydrogen peroxide + Methanol → Formaldehyde + 2 H2O in the cytosol. Peroxidase (multiple substrates) (EC 1.11.1.7), encoded by WP_065270564.1.
- Formaldehyde + H2O + NAD+ → Formate + 2 H+ + NADH in the cytosol. Aldehyde dehydrogenase  formaldehyde  NAD (EC 1.2.1.46), encoded by WP_065271802.1 or WP_065273684.1 or WP_082996003.1.

Ubiquinone Biosynthesis
- 2-Demethylmenaquinone 8 + S-Adenosyl-L-methionine + H+ → S-Adenosyl-L-homocysteine + Menaquinol 8 in the cytosol. S-adenosylmethione:2-demthylmenaquinone methyltransferase (menaquinone 8), encoded by WP_065271318.1.

Alternate Carbon and Nitrogen source, Amines and Polyamines Metabolism
- Betaine aldehyde + H2O + NADP+ → Glycine betaine + 2 H+ + NADPH in the cytosol. Betaine-aldehyde dehydrogenase (EC 1.2.1.8), encoded by WP_065270763.1.
- H2O + Choline sulfate → Choline + H+ + Sulfate in the cytosol. CHOLINE-SULFATASE-RXN (EC 3.1.6.6), encoded by WP_065273513.1.

Aromatic Compounds Degradation, Toluene Pathway
- O2 + Catechol → 2-Hydroxymuconate semialdehyde in the cytosol. Catechol 2 3 dioxygenase (EC 1.13.11.2), encoded by WP_065271610.1.
- H2O + 2-Hydroxymuconate semialdehyde → Formate + 2 H+ + 2-Oxopent-4-enoate in the cytosol. 2 hydroxymuconic semi aldehyde (EC 3.7.1.9), encoded by WP_065270652.1.

Glycerolipid Synthesis
- H2O + CDP-Diacylglycerol Hp specific → CMP + 2 H+ + Phosphatidic acid Hp specific in the cytosol. CDAPPA HP (EC 3.6.1.26), no gene assigned.
- CTP + H+ + Phosphatidic acid Hp specific ⇌ Diphosphate + CDP-Diacylglycerol Hp specific in the cytosol. DASYN HP (EC 2.7.7.41), encoded by WP_065273428.1.

Other function
- Choline + FAD → Betaine aldehyde + FADH2 in the cytosol. Choline dehydrogenase  FAD dependent (EC 1.1.99.1), encoded by WP_065271753.1.

Putative Transporters
- Cyanate [extracellular space] + H+ [extracellular space] → Cyanate [cytosol] + H+ [cytosol]. Cyanate transport via proton symport, no gene assigned.
- 4-Aminobutanoate [cytosol] + L-Glutamate [extracellular space] ⇌ L-Glutamate [cytosol] + 4-Aminobutanoate [extracellular space]. 4-aminobutyrate/glutamate antiport, no gene assigned.

Phenylacetyl-CoA pathway
- CoA + 2 H2O + 1,2-Dihydroxy-1,2-dihydrophenylacetyl-CoA → (3S)-3-Hydroxyadipyl-CoA + Acetyl-CoA + H+ + H2 in the cytosol. 1,2-Dihydroxy-1,2-dihydrophenylacetyl-CoA Hydratase/Isomerase/Ketothiolase complex, encoded by WP_065272555.1 and WP_065272737.1 and WP_065272738.1.

Riboflavin metabolism
- GTP + 3 H2O → Formate + 2 H+ + Diphosphate + 2 5 Diamino 6 hydroxy 4 5 phosphoribosylamino pyrimidine in the cytosol. GTP cyclohydrolase II, encoded by WP_065271863.1.
- H+ + H2O + 2 5 Diamino 6 hydroxy 4 5 phosphoribosylamino pyrimidine → 5-Amino-6-(5'-phosphoribosylamino)uracil + Ammonium in the cytosol. Diaminohydroxyphosphoribosylaminopyrimidine deaminase, encoded by WP_065273526.1.

Fructose and mannose metabolism
- D-Fructose 1-phosphate ⇌ Dihydroxyacetone phosphate + D-Glyceraldehyde in the cytosol. D Fructose 1 phosphate D glyceraldehyde 3 phosphate lyase (EC 4.1.2.13), encoded by WP_065270438.1.
- NAD+ + D-Sorbitol → D-Fructose + H+ + NADH in the cytosol. D sorbitol dehydrogenase  D fructose producing (EC 1.1.1.15), encoded by WP_065271042.1.

Methane metabolism
- Formate + NAD+ → CO2 + NADH in the cytosol. Formate dehydrogenase (EC 1.2.1.2), encoded by (WP_065270941.1 and WP_065272472.1) or (WP_065272472.1 and WP_065272787.1).

Wood Ljungadhl Pathway
- CO2 + H+ + Ferredoxin (reduced form 4:2) → Formate + Ferredoxin (oxidized form 4:2) in the cytosol. Formate Dehydrogenase(Ferredoxin dependent), encoded by WP_065272787.1.

Phosphate and sulfur
- O2 + Flavin mononucleotide reduced + Hexanesulfonate → FMN + H+ + H2O + Sulfite + Hexanal in the cytosol. FMN dependent monooxygenase  hexanesulfonate, no gene assigned.
- O2 + Taurine + Flavin mononucleotide reduced → FMN + H+ + H2O + Sulfite + Aminoacetaldehyde in the cytosol. FMN dependent monooxygenase  taurine, no gene assigned.

Membrane bioenergetics
- FMN + H+ + NADPH → NADP+ + Flavin mononucleotide reduced in the cytosol. FMN reductase  NADPH dependent, no gene assigned.

Photosynthesis
- H+ + NADP+ + 2 Reduced ferredoxin ⇌ NADPH + 2 Oxidized ferredoxin in the cytosol. Ferredoxin---NADP+ reductase (EC 1.18.1.2), no gene assigned.

Galactose metabolism
- Alpha-D-Galactose 1-phosphate + H+ + UTP ⇌ Diphosphate + UDPgalactose in the cytosol. Galactose 1 phosphate uridylyltransferase (EC 2.7.7.64), no gene assigned.

One carbon pool by folate
- 5,6,7,8-Tetrahydrofolate + S Aminomethyldihydrolipoylprotein → 5,10-Methylenetetrahydrofolate + Ammonium + Dihydrolipolprotein in the cytosol. Glycine cleavage complex (EC 2.1.2.10), encoded by WP_065273409.1.

Glyoxylate and dicarboxylate metabolism
- Glycine + H2O + O2 → Glyoxylate + Hydrogen peroxide + Ammonium in the cytosol. Glycine oxidase (EC 1.4.3.19, 1.4.3.3), encoded by WP_065271357.1.
- Glyoxylate + H2O + NAD+ → 2 H+ + NADH + Oxalate in the cytosol. Glyoxylate oxidase, encoded by WP_065271802.1.

Glyoxylate Metabolism
- Glyoxylate + H+ + NADH → Glycolate + NAD+ in the cytosol. Glycolate dehydrogenase (NAD) (EC 1.1.1.79), encoded by WP_065272757.1 or WP_065272914.1.
- Glyoxylate + H+ + NADPH → Glycolate + NADP+ in the cytosol. Glycolate dehydrogenase (NADP) (EC 1.1.1.79), encoded by WP_065272757.1 or WP_065272914.1.

Calvin cycle/Pentose phosphate pathway
- (R)-S-Lactoylglutathione ⇌ Reduced glutathione + Methylglyoxal in the cytosol. Glyoxalase I; Ni-dependent (EC 4.4.1.5), encoded by WP_065270720.1.
- ATP + D-Ribulose 5-phosphate → ADP + H+ + D-Ribulose 1,5-bisphosphate in the cytosol. Phosphoribulokinase (EC 2.7.1.19), no gene assigned.

Purine metabolism
- Guanosine + H2O → Guanine + D-Ribose in the cytosol. Gnnuc (EC 3.2.2.8), encoded by WP_065273265.1.

Glutathione metabolism
- 2 Reduced glutathione + Hydrogen peroxide → Oxidized glutathione + 2 H2O in the cytosol. Glutathione peridoxase (EC 1.11.1.9), encoded by WP_065271971.1.
- ATP + 2 H2O + 5-Oxoproline → ADP + L-Glutamate + H+ + Phosphate in the cytosol. 5-Oxoproline amidohydrolase (ATP-hydrolysing) (ir) (EC 3.5.2.9), encoded by WP_065272360.1 or WP_065272361.1.

Butanoate metabolism
- CO2 + H2O ⇌ H+ + Bicarbonate in the cytosol. HCO3 equilibration reaction (EC 4.2.1.1), encoded by WP_065273602.1 (can also be spontaneous).

Terpenoid backbone biosynthesis
- Hydroxymethylglutaryl CoA → Acetoacetate + Acetyl-CoA in the cytosol. Hydroxymethylglutaryl-CoA lyase (EC 4.1.3.4), encoded by WP_065273114.1.

Fatty acid elongation
- Acetyl-CoA + 20 H+ + 7 Malonyl-CoA + 14 NADPH → 7 CO2 + 8 CoA + 6 H2O + Hexadecanoate (n-C16:0) + 14 NADP+ in the cytosol. B-ketoacyl synthetase (palmitate, n-C16:0) (EC 2.3.1.85), encoded by WP_065270264.1 and WP_065273244.1.

Channel-type facilitator
- Potassium [cytosol] + H+ [extracellular space] → H+ [cytosol] + Potassium [extracellular space]. Potassium transport out via proton antiport, encoded by WP_065270582.1 or WP_065270583.1 or WP_065270584.1 or WP_065270586.1 or WP_065270587.1.

Starch and sucrose metabolism
- H2O + Maltose → 2 D-Glucose in the cytosol. Alpha glucosidase (EC 3.2.1.20), no gene assigned.

Inositol phosphate metabolism
- D-Glucose 6-phosphate → 1D-myo-Inositol 1-phosphate in the cytosol. Myo Inositol 1 phosphate synthase (EC 5.5.1.4), encoded by WP_065270577.1 or WP_065273679.1.

1 2 Propanediol Catabolism
- CoA + NAD+ + Propanal ⇌ H+ + NADH + Propanoyl-CoA in the cytosol. Methylmalonate-semialdehyde dehydrogenase (propanol) (EC 1.2.1.87), encoded by WP_065270373.1.

Inositol Metabolism
- CoA + Malonate semialdehyde + NAD+ → Acetyl-CoA + CO2 + NADH in the cytosol. Methylmalonate-semialdehyde dehydrogenase (malonic semialdehyde) (EC 1.2.1.27), encoded by WP_065270373.1.

Energy Metabolism
- 3 H+ [cytosol] + NADH [cytosol] + Ubiquinone [cytosol] → NAD+ [cytosol] + 2 H+ [extracellular space] + Ubiquinol [cytosol]. NADH dehydrogenase, encoded by WP_065273747.1.

Other
- H+ + Ammonia ⇌ Ammonium in the cytosol. Ammomnium proton dissociation, spontaneous (no gene).

Biomass and maintenance functions
- ATP + H2O → ADP + H+ + Phosphate in the cytosol. Nucleoside-triphosphatase (ATP) (EC 3.6.4.9), encoded by WP_065272089.1 or WP_065272678.1.
- ATP + H2O → ADP + H+ + Phosphate in the cytosol. ATP maintenance requirement (EC 3.6.1.15, 3.6.1.3, 3.6.1.5), spontaneous (no gene).

Gluconeogenesis
- H+ + Pyruvate + Lipoamide → CO2 + S-Acetyldihydrolipoamide in the cytosol. Pyruvate dehydrogenase (lipoamide) (EC 1.2.4.1), encoded by WP_065270383.1 or WP_065271951.1.
- CoA + S-Acetyldihydrolipoamide ⇌ Acetyl-CoA + Dihydrolipoamide in the cytosol. Pyruvate dehydrogenase (dihydrolipoamide) reversible (EC 2.3.1.12), no gene assigned.

Phenylalanine metabolism
- H2 + O2 + Phenylacetyl-CoA → 1,2-Dihydroxy-1,2-dihydrophenylacetyl-CoA in the cytosol. Phenylacetyl-CoA oxygenase/reductase, encoded by WP_065272551.1 and WP_065272552.1 and WP_065272553.1 and WP_065272554.1 and WP_065273708.1.

Respiration
- ATP + Diphosphate → ADP + Inorganic triphosphate in the cytosol. Polyphosphate kinase, encoded by WP_065270203.1.
- ATP + Phosphate → ADP + Diphosphate in the cytosol. Polyphosphate kinase, encoded by WP_065270203.1.

Vitamin B6 metabolism
- O2 + Pyridoxine → Hydrogen peroxide + Pyridoxal in the cytosol. Pyridoxine oxidase (EC 1.4.3.5), encoded by WP_065270166.1.

Pyridoxine Metabolism
- 2 Hydrogen peroxide + Pyridoxamine → 2 H2O + Ammonium + 0.5 O2 + Pyridoxal in the cytosol. Pyridoxal oxidase (EC 1.4.3.5), encoded by WP_065270166.1.

Carbon fixation
- O2 + D-Ribulose 1,5-bisphosphate → 2-Phosphoglycolate + 3-Phospho-D-glycerate + 2 H+ in the cytosol. Ribulose-bisphosphate carboxylase (EC 4.1.1.39), encoded by WP_065270430.1 and WP_065273477.1.

Secondary transporters
- H+ [extracellular space] + D-Sorbitol [extracellular space] → H+ [cytosol] + D-Sorbitol [cytosol]. D sorbitol transport in via proton symport, no gene assigned.

Cofactor Metabolism
- Isochorismate + Succinic semialdehyde → 2-Succinyl-6-hydroxy-2,4-cyclohexadiene-1-carboxylate + Pyruvate in the cytosol. SHCHCS, no gene assigned.

Alanine, aspartate and glutamate metabolism
- Pyruvate + L-Serine ⇌ L-Alanine + Hydroxypyruvate in the cytosol. Serine-pyruvate aminotransferase (EC 2.6.1.51), encoded by WP_065270885.1 or WP_065272734.1.

Oxidoreduction of electron transfer metabolites
- H+ + NADPH + Succinyl-CoA ⇌ CoA + NADP+ + Succinic semialdehyde in the cytosol. Succinyl-coA reductase (NADPH) (EC 1.2.1.76), encoded by WP_065271686.1.

SUCC transport
- ATP [cytosol] + H2O [cytosol] + Succinate [extracellular space] → ADP [cytosol] + H+ [cytosol] + Phosphate [cytosol] + Succinate [cytosol]. Succinate transport via ABC system, encoded by WP_065271885.1.

Cofactor and Prosthetic Group Metabolism
- Hydrogen peroxide + Reduced thioredoxin → 2 H2O + Oxidized thioredoxin in the cytosol. Hydrogen peroxide reductase (thioredoxin) (EC 1.11.1.16), encoded by (WP_065270387.1 and WP_065272019.1) or (WP_065270387.1 and WP_065272779.1).

ATP-driven transport
- ATP [cytosol] + H2O [cytosol] + L-Threonine [extracellular space] → ADP [cytosol] + H+ [cytosol] + Phosphate [cytosol] + L-Threonine [cytosol]. L-threonine transport via ABC system, encoded by WP_065270267.1 and WP_065270840.1 and WP_065271785.1 and WP_065272620.1 and WP_065272845.1.

Tryptophan metabolism
- 2-Oxoglutarate + L-Tryptophan ⇌ L-Glutamate + Indolepyruvate in the cytosol. Tryptophan transaminase (EC 2.6.1.27), encoded by WP_065270163.1 or WP_065270199.1 or WP_065271345.1 or WP_065271553.1 or WP_065271671.1 or WP_065271724.1.

UREA CYCLE
- 2 H+ + H2O + Urea → CO2 + 2 Ammonium in the cytosol. Urease (EC 3.5.1.5), encoded by (WP_065272252.1 and WP_065272253.1 and WP_065272254.1) or (WP_065272248.1 and WP_065272249.1 and WP_065272250.1 and WP_065272252.1 and WP_065272253.1 and WP_065272254.1 and WP_082996074.1).

Transport, ABC system
- ATP [cytosol] + H2O [cytosol] + Urea [periplasm] → ADP [cytosol] + H+ [cytosol] + Phosphate [cytosol] + Urea [cytosol]. Urea transport via ABC system (periplasm), encoded by WP_065270268.1 and WP_065272255.1 and WP_065272257.1 and WP_065272258.1 and WP_065272259.1.

Pyrimidine metabolism
- ITP + Uridine → H+ + IDP + UMP in the cytosol. Uridine kinase (ITP:Uridine) (EC 2.7.1.48), no gene assigned.